One subsystem of CHCC6086 (Chrats-Melkonian/mi_cheese), a genome-scale metabolic model of an organism or community that the file does not name: 80 reactions and 9 genes.
The model file names no subsystems; reactions are grouped by the subsystem or pathway that their identifiers have in BiGG, VMH, KEGG or MetaCyc, so a group may be only a fragment of its pathway.

reaction | equation | compartment | EC | gene rule | PMID
Acyl-(acyl carrier protein):phosphate acyltransferase (C12:0) | Dodecanoyl-ACP (n-C12:0ACP) + H+ + Phosphate -> Acyl carrier protein + Dodecanoly-phosphate (n-C12:0) | cytosol | - | CHCC6086_ID_2_266 | -
Acyl-phosphate:glycerol-3-phosphate acyltransferase (C12:0) | Dodecanoly-phosphate (n-C12:0) + Glycerol 3-phosphate -> 1-dodecanoyl-sn-glycerol 3-phosphate + H+ + Phosphate | cytosol | - | CHCC6086_ID_3_41 | -
1-tetradecanoyl-sn-glycerol 3-phosphate O-acyltransferase (n-C12:0) | 1-dodecanoyl-sn-glycerol 3-phosphate + Dodecanoyl-ACP (n-C12:0ACP) -> Acyl carrier protein + 1,2-didodecanoyl-sn-glycerol 3-phosphate | cytosol | 2.3.1.51 | - | -
CDP-diacylglycerol synthetase (n-C12:0) | CTP + H+ + 1,2-didodecanoyl-sn-glycerol 3-phosphate -> CDP-1,2-didodecanoylglycerol + Diphosphate | cytosol | 2.7.7.41 | CHCC6086_ID_6_27 | -
Phosphatidylserine syntase (n-C12:0) | CDP-1,2-didodecanoylglycerol + L-Serine -> CMP + H+ + Phosphatidylserine (didodecanoyl, n-C12:0) | cytosol | 2.7.8.8 | - | -
Phosphatidylserine decarboxylase (n-C12:0) | H+ + Phosphatidylserine (didodecanoyl, n-C12:0) -> CO2 + Phosphatidylethanolamine (didodecanoyl, n-C12:0) | cytosol | 4.1.1.65 | - | -
Phosphatidate phosphatase (n-C12:0) | H2O + 1,2-didodecanoyl-sn-glycerol 3-phosphate -> 1,2-Diacyl-sn-glycerol (didodecanoyl, n-C12:0) + Phosphate | cytosol | - | - | -
Diacylglycerol kinase (n-C12:0) | 1,2-Diacyl-sn-glycerol (didodecanoyl, n-C12:0) + ATP -> ADP + H+ + 1,2-didodecanoyl-sn-glycerol 3-phosphate | cytosol | - | CHCC6086_ID_11_36 or CHCC6086_ID_15_143 | -
Acyl-(acyl carrier protein):phosphate acyltransferase (C14:0) | H+ + Myristoyl-ACP (n-C14:0ACP) + Phosphate -> Acyl carrier protein + Tetradecanoyl-phosphate (n-C14:0) | cytosol | - | CHCC6086_ID_2_266 | -
Acyl-phosphate:glycerol-3-phosphate acyltransferase (C14:0) | Glycerol 3-phosphate + Tetradecanoyl-phosphate (n-C14:0) -> 1-tetradecanoyl-sn-glycerol 3-phosphate + H+ + Phosphate | cytosol | - | CHCC6086_ID_3_41 | -
1-tetradecanoyl-sn-glycerol 3-phosphate O-acyltransferase (n-C14:0) | 1-tetradecanoyl-sn-glycerol 3-phosphate + Myristoyl-ACP (n-C14:0ACP) -> Acyl carrier protein + 1,2-ditetradecanoyl-sn-glycerol 3-phosphate | cytosol | 2.3.1.51 | - | -
CDP-diacylglycerol synthetase (n-C14:0) | CTP + H+ + 1,2-ditetradecanoyl-sn-glycerol 3-phosphate -> CDP-1,2-ditetradecanoylglycerol + Diphosphate | cytosol | 2.7.7.41 | CHCC6086_ID_6_27 | -
Phosphatidylserine syntase (n-C14:0) | CDP-1,2-ditetradecanoylglycerol + L-Serine -> CMP + H+ + Phosphatidylserine (ditetradecanoyl, n-C14:0) | cytosol | - | - | -
Phosphatidylserine decarboxylase (n-C14:0) | H+ + Phosphatidylserine (ditetradecanoyl, n-C14:0) -> CO2 + Phosphatidylethanolamine (ditetradecanoyl, n-C14:0) | cytosol | - | - | -
Phosphatidate phosphatase (n-C14:0) | H2O + 1,2-ditetradecanoyl-sn-glycerol 3-phosphate -> 1,2-Diacyl-sn-glycerol (ditetradecanoyl, n-C14:0) + Phosphate | cytosol | - | - | -
Diacylglycerol kinase (n-C14:0) | 1,2-Diacyl-sn-glycerol (ditetradecanoyl, n-C14:0) + ATP -> ADP + H+ + 1,2-ditetradecanoyl-sn-glycerol 3-phosphate | cytosol | - | CHCC6086_ID_11_36 or CHCC6086_ID_15_143 | -
Acyl-(acyl carrier protein):phosphate acyltransferase (C14:1) | H+ + Phosphate + Cis-tetradec-7-enoyl-[acyl-carrier protein] (n-C14:1) -> Acyl carrier protein + Tetradecanoyl-phosphate (n-C14:1) | cytosol | - | CHCC6086_ID_2_266 | -
Acylphosphatase (C14:1) | H2O + Tetradecanoyl-phosphate (n-C14:1) -> 2 H+ + Phosphate + Tetradecenoate (n-C14:1) | cytosol | - | - | -
2-acyl-glycerophospho-ethanolamine acyltransferase (n-C14:1) | 2-Acyl-sn-glycero-3-phosphoethanolamine (n-C14:1) + ATP + Tetradecenoate (n-C14:1) -> AMP + Phosphatidylethanolamine (ditetradec-7-enoyl, n-C14:1) + Diphosphate | cytosol | - | - | -
Acyl-(acyl carrier protein):phosphate acyltransferase (C16:0) | H+ + Palmitoyl-ACP (n-C16:0ACP) + Phosphate -> Acyl carrier protein + Hexadecanoyl-phosphate (n-C16:0) | cytosol | - | CHCC6086_ID_2_266 | -
Acyl-phosphate:glycerol-3-phosphate acyltransferase (C16:0) | Glycerol 3-phosphate + Hexadecanoyl-phosphate (n-C16:0) -> 1-hexadecanoyl-sn-glycerol 3-phosphate + H+ + Phosphate | cytosol | - | CHCC6086_ID_3_41 | -
1-hexadecanoyl-sn-glycerol 3-phosphate O-acyltransferase (n-C16:0) | 1-hexadecanoyl-sn-glycerol 3-phosphate + Palmitoyl-ACP (n-C16:0ACP) -> Acyl carrier protein + 1,2-dihexadecanoyl-sn-glycerol 3-phosphate | cytosol | 2.3.1.51 | - | -
CDP-diacylglycerol synthetase (n-C16:0) | CTP + H+ + 1,2-dihexadecanoyl-sn-glycerol 3-phosphate -> CDP-1,2-dihexadecanoylglycerol + Diphosphate | cytosol | 2.7.7.41 | CHCC6086_ID_6_27 | -
Phosphatidylserine syntase (n-C16:0) | CDP-1,2-dihexadecanoylglycerol + L-Serine -> CMP + H+ + Phosphatidylserine (dihexadecanoyl, n-C16:0) | cytosol | 2.7.8.8 | - | -
Phosphatidylserine decarboxylase (n-C16:0) | H+ + Phosphatidylserine (dihexadecanoyl, n-C16:0) -> CO2 + Phosphatidylethanolamine (dihexadecanoyl, n-C16:0) | cytosol | 4.1.1.65 | - | -
Phosphatidate phosphatase (n-C16:0) | H2O + 1,2-dihexadecanoyl-sn-glycerol 3-phosphate -> 1,2-Diacyl-sn-glycerol (dihexadecanoyl, n-C16:0) + Phosphate | cytosol | 3.1.3.4 | - | -
Diacylglycerol kinase (n-C16:0) | 1,2-Diacyl-sn-glycerol (dihexadecanoyl, n-C16:0) + ATP -> ADP + H+ + 1,2-dihexadecanoyl-sn-glycerol 3-phosphate | cytosol | 2.7.1.107 | CHCC6086_ID_11_36 or CHCC6086_ID_15_143 | -
Acyl-(acyl carrier protein):phosphate acyltransferase (C16:1) | H+ + Cis-hexadec-9-enoyl-[acyl-carrier protein] (n-C16:1) + Phosphate -> Acyl carrier protein + Hexadecanoyl-phosphate (n-C16:1) | cytosol | - | CHCC6086_ID_2_266 | -
Acyl-phosphate:glycerol-3-phosphate acyltransferase (C16:1) | Glycerol 3-phosphate + Hexadecanoyl-phosphate (n-C16:1) -> 1-hexadec-9-enoyl-sn-glycerol 3-phosphate + H+ + Phosphate | cytosol | - | CHCC6086_ID_3_41 | -
1-hexadec-7-enoyl-sn-glycerol 3-phosphate O-acyltransferase (n-C16:1) | 1-hexadec-9-enoyl-sn-glycerol 3-phosphate + Cis-hexadec-9-enoyl-[acyl-carrier protein] (n-C16:1) -> Acyl carrier protein + 1,2-dihexadec-9-enoyl-sn-glycerol 3-phosphate | cytosol | 2.3.1.51 | - | -
Acyl-(acyl carrier protein):phosphate acyltransferase (C18:0) | H+ + Octadecanoyl-ACP (n-C18:0ACP) + Phosphate -> Acyl carrier protein + Octadecanoyl-phosphate (n-C18:0) | cytosol | - | CHCC6086_ID_2_266 | -
Acyl-phosphate:glycerol-3-phosphate acyltransferase (C18:0) | Glycerol 3-phosphate + Octadecanoyl-phosphate (n-C18:0) -> 1-octadecanoyl-sn-glycerol 3-phosphate + H+ + Phosphate | cytosol | - | CHCC6086_ID_3_41 | -
1-octadecanoyl-sn-glycerol 3-phosphate O-acyltransferase (n-C18:0) | 1-octadecanoyl-sn-glycerol 3-phosphate + Octadecanoyl-ACP (n-C18:0ACP) -> Acyl carrier protein + 1,2-dioctadecanoyl-sn-glycerol 3-phosphate | cytosol | 2.3.1.51 | - | -
CDP-diacylglycerol synthetase (n-C18:0) | CTP + H+ + 1,2-dioctadecanoyl-sn-glycerol 3-phosphate -> CDP-1,2-dioctadecanoylglycerol + Diphosphate | cytosol | 2.7.7.41 | CHCC6086_ID_6_27 | -
Phosphatidylserine syntase (n-C18:0) | CDP-1,2-dioctadecanoylglycerol + L-Serine -> CMP + H+ + Phosphatidylserine (dioctadecanoyl, n-C18:0) | cytosol | 2.7.8.8 | - | -
Phosphatidylserine decarboxylase (n-C18:0) | H+ + Phosphatidylserine (dioctadecanoyl, n-C18:0) -> CO2 + Phosphatidylethanolamine (dioctadecanoyl, n-C18:0) | cytosol | 4.1.1.65 | - | -
Phosphatidate phosphatase (n-C18:0) | H2O + 1,2-dioctadecanoyl-sn-glycerol 3-phosphate -> 1,2-Diacyl-sn-glycerol (dioctadecanoyl, n-C18:0) + Phosphate | cytosol | - | - | -
Diacylglycerol kinase (n-C18:0) | 1,2-Diacyl-sn-glycerol (dioctadecanoyl, n-C18:0) + ATP -> ADP + H+ + 1,2-dioctadecanoyl-sn-glycerol 3-phosphate | cytosol | - | CHCC6086_ID_11_36 or CHCC6086_ID_15_143 | -
Acyl-(acyl carrier protein):phosphate acyltransferase (C18:1) | H+ + Cis-octadec-11-enoyl-[acyl-carrier protein] (n-C18:1) + Phosphate -> Acyl carrier protein + Octadecanoyl-phosphate (n-C18:1) | cytosol | - | CHCC6086_ID_2_266 | -
Acyl-phosphate:glycerol-3-phosphate acyltransferase (C18:1) | Glycerol 3-phosphate + Octadecanoyl-phosphate (n-C18:1) -> 1-octadec-11-enoyl-sn-glycerol 3-phosphate + H+ + Phosphate | cytosol | - | CHCC6086_ID_3_41 | -
1-octadec-7-enoyl-sn-glycerol 3-phosphate O-acyltransferase (n-C18:1) | 1-octadec-11-enoyl-sn-glycerol 3-phosphate + Cis-octadec-11-enoyl-[acyl-carrier protein] (n-C18:1) -> Acyl carrier protein + 1,2-dioctadec-11-enoyl-sn-glycerol 3-phosphate | cytosol | 2.3.1.51 | - | -
CDP-diacylglycerol synthetase (n-C18:1) | CTP + H+ + 1,2-dioctadec-11-enoyl-sn-glycerol 3-phosphate -> CDP-1,2-dioctadec-11-enoylglycerol + Diphosphate | cytosol | 2.7.7.41 | CHCC6086_ID_6_27 | -
Phosphatidylserine syntase (n-C18:1) | CDP-1,2-dioctadec-11-enoylglycerol + L-Serine -> CMP + H+ + Phosphatidylserine (dioctadec-11-enoyl, n-C18:1) | cytosol | 2.7.8.8 | - | -
Phosphatidylserine decarboxylase (n-C18:1) | H+ + Phosphatidylserine (dioctadec-11-enoyl, n-C18:1) -> CO2 + Phosphatidylethanolamine (dioctadec-11-enoyl, n-C18:1) | cytosol | 4.1.1.65 | - | -
Phosphatidate phosphatase (n-C18:1) | H2O + 1,2-dioctadec-11-enoyl-sn-glycerol 3-phosphate -> 1,2-Diacyl-sn-glycerol (dioctadec-11-enoyl, n-C18:1) + Phosphate | cytosol | - | - | -
Diacylglycerol kinase (n-C18:1) | 1,2-Diacyl-sn-glycerol (dioctadec-11-enoyl, n-C18:1) + ATP -> ADP + H+ + 1,2-dioctadec-11-enoyl-sn-glycerol 3-phosphate | cytosol | - | CHCC6086_ID_11_36 or CHCC6086_ID_15_143 | -
Diacylglycerol kinase (n-C16:1) | 1,2-Diacyl-sn-glycerol (dihexadec-9-enoyl, n-C16:1) + ATP -> ADP + H+ + 1,2-dihexadec-9-enoyl-sn-glycerol 3-phosphate | cytosol | - | CHCC6086_ID_11_36 or CHCC6086_ID_15_143 | -
Lysophospholipase L2 (2-acylglycerophosphotidate, n-C12:0) | 2-dodecanoyl-sn-glycerol 3-phosphate + H2O -> Dodecanoate (n-C12:0) + Glycerol 3-phosphate + 2 H+ | cytosol | 3.1.1.5 | - | -
Glycerol-3-phosphate acyltransferase (C12:0) | Dodecanoyl-ACP (n-C12:0ACP) + Glycerol 3-phosphate -> 1-dodecanoyl-sn-glycerol 3-phosphate + Acyl carrier protein | cytosol | 2.3.1.15 | CHCC6086_ID_2_266 | -
Glycerol-3-phosphate acyltransferase (C14:0) | Glycerol 3-phosphate + Myristoyl-ACP (n-C14:0ACP) -> 1-tetradecanoyl-sn-glycerol 3-phosphate + Acyl carrier protein | cytosol | 2.3.1.15 | CHCC6086_ID_2_266 | -
Glycerol-3-phosphate acyltransferase (C16:0) | Glycerol 3-phosphate + Palmitoyl-ACP (n-C16:0ACP) -> 1-hexadecanoyl-sn-glycerol 3-phosphate + Acyl carrier protein | cytosol | 2.3.1.15 | CHCC6086_ID_2_266 or CHCC6086_ID_3_41 | -
Glycerol-3-phosphate acyltransferase (C16:1) | Glycerol 3-phosphate + Cis-hexadec-9-enoyl-[acyl-carrier protein] (n-C16:1) -> 1-hexadec-9-enoyl-sn-glycerol 3-phosphate + Acyl carrier protein | cytosol | 2.3.1.15 | CHCC6086_ID_2_266 or CHCC6086_ID_3_41 | -
Glycerol-3-phosphate acyltransferase (C18:0) | Glycerol 3-phosphate + Octadecanoyl-ACP (n-C18:0ACP) -> 1-octadecanoyl-sn-glycerol 3-phosphate + Acyl carrier protein | cytosol | 2.3.1.15 | CHCC6086_ID_2_266 or CHCC6086_ID_3_41 | -
Glycerol-3-phosphate acyltransferase (C18:1) | Glycerol 3-phosphate + Cis-octadec-11-enoyl-[acyl-carrier protein] (n-C18:1) -> 1-octadec-11-enoyl-sn-glycerol 3-phosphate + Acyl carrier protein | cytosol | 2.3.1.15 | CHCC6086_ID_2_266 or CHCC6086_ID_3_41 | -
Glycerol-3-phosphate dehydrogenase (NAD) | Glycerol 3-phosphate + NAD+ <-> Dihydroxyacetone phosphate + H+ + NADH | cytosol | 1.1.1.94 | CHCC6086_ID_11_356 | -
Glycerol 3 phosphate dehydrogenase  menaquinone 7 | Glycerol 3-phosphate + Menaquinone 7 -> Dihydroxyacetone phosphate + Menaquinol 7 | cytosol | - | CHCC6086_ID_11_239 | -
Lysophospholipase L2 (2-acylglycerophosphotidate, n-C14:0) | 2-tetradecanoyl-sn-glycerol 3-phosphate + H2O -> Glycerol 3-phosphate + 2 H+ + Tetradecanoate (n-C14:0) | cytosol | 3.1.1.5 | - | -
Lysophospholipase L2 (2-acylglycerophosphotidate, n-C16:0) | 2-hexadecanoyl-sn-glycerol 3-phosphate + H2O -> Glycerol 3-phosphate + 2 H+ + Hexadecanoate (n-C16:0) | cytosol | 3.1.1.5 | - | -
Lysophospholipase L2 (2-acylglycerophosphotidate, n-C16:1) | 2-hexadec-9-enoyl-sn-glycerol 3-phosphate + H2O -> Glycerol 3-phosphate + 2 H+ + Hexadecenoate (n-C16:1) | cytosol | - | - | -
Lysophospholipase L2 (2-acylglycerophosphotidate, n-C18:0) | 2-octadecanoyl-sn-glycerol 3-phosphate + H2O -> Glycerol 3-phosphate + 2 H+ + Octadecanoate (n-C18:0) | cytosol | 3.1.1.5 | - | -
Lysophospholipase L2 (2-acylglycerophosphotidate, n-C18:1) | 2-octadec-11-enoyl-sn-glycerol 3-phosphate + H2O -> Glycerol 3-phosphate + 2 H+ + Octadecenoate (n-C18:1) | cytosol | - | - | -
Lysophospholipase L2 (2-acylglycerophosphoethanolamine, n-C12:0) | 2-Acyl-sn-glycero-3-phosphoethanolamine (n-C12:0) + H2O -> Dodecanoate (n-C12:0) + Sn-Glycero-3-phosphoethanolamine + H+ | cytosol | - | - | -
Glycerophosphodiester phosphodiesterase (Glycerophosphoethanolamine) | Sn-Glycero-3-phosphoethanolamine + H2O -> Ethanolamine + Glycerol 3-phosphate + H+ | cytosol | 3.1.4.46 | CHCC6086_ID_1_76 or CHCC6086_ID_2_272 | -
Lysophospholipase L2 (2-acylglycerophosphoethanolamine, n-C14:0) | 2-Acyl-sn-glycero-3-phosphoethanolamine (n-C14:0) + H2O -> Sn-Glycero-3-phosphoethanolamine + H+ + Tetradecanoate (n-C14:0) | cytosol | - | - | -
Lysophospholipase L2 (2-acylglycerophosphoethanolamine, n-C16:0) | 2-Acyl-sn-glycero-3-phosphoethanolamine (n-C16:0) + H2O -> Sn-Glycero-3-phosphoethanolamine + H+ + Hexadecanoate (n-C16:0) | cytosol | 3.1.1.5 | - | -
Lysophospholipase L2 (2-acylglycerophosphoethanolamine, n-C18:1) | 2-Acyl-sn-glycero-3-phosphoethanolamine (n-C18:1) + H2O -> Sn-Glycero-3-phosphoethanolamine + H+ + Octadecenoate (n-C18:1) | cytosol | - | - | -
Phosphatidate phosphatase (periplasmic, n-C16:1) | H2O + 1,2-dihexadec-9-enoyl-sn-glycerol 3-phosphate -> 1,2-Diacyl-sn-glycerol (dihexadec-9-enoyl, n-C16:1) + Phosphate | periplasm | - | - | -
Phospholipase A1 (phosphatidate, n-C12:0) (periplasm) | H2O + 1,2-didodecanoyl-sn-glycerol 3-phosphate -> 2-dodecanoyl-sn-glycerol 3-phosphate + Dodecanoate (n-C12:0) | periplasm | 3.1.1.32 | - | -
Phospholipase A1 (phosphatidate, n-C14:0) (periplasm) | H2O + 1,2-ditetradecanoyl-sn-glycerol 3-phosphate -> 2-tetradecanoyl-sn-glycerol 3-phosphate + Tetradecanoate (n-C14:0) | periplasm | 3.1.1.32 | - | -
Phospholipase A1 (phosphatidate, n-C16:0) (periplasm) | H2O + 1,2-dihexadecanoyl-sn-glycerol 3-phosphate -> 2-hexadecanoyl-sn-glycerol 3-phosphate + Hexadecanoate (n-C16:0) | periplasm | 3.1.1.32 | - | -
Phospholipase A1 (phosphatidate, n-C16:1) (periplasm) | H2O + 1,2-dihexadec-9-enoyl-sn-glycerol 3-phosphate -> 2-hexadec-9-enoyl-sn-glycerol 3-phosphate + Hexadecenoate (n-C16:1) | periplasm | - | - | -
Phospholipase A1 (phosphatidate, n-C18:0) (periplasm) | H2O + 1,2-dioctadecanoyl-sn-glycerol 3-phosphate -> 2-octadecanoyl-sn-glycerol 3-phosphate + Octadecanoate (n-C18:0) | periplasm | 3.1.1.32 | - | -
Phospholipase A1 (phosphatidate, n-C18:1) (periplasm) | H2O + 1,2-dioctadec-11-enoyl-sn-glycerol 3-phosphate -> 2-octadec-11-enoyl-sn-glycerol 3-phosphate + Octadecenoate (n-C18:1) | periplasm | - | - | -
Phospholipase A1 (phosphatidylethanolamine, n-C12:0) (periplasm) | H2O + Phosphatidylethanolamine (didodecanoyl, n-C12:0) -> 2-Acyl-sn-glycero-3-phosphoethanolamine (n-C12:0) + Dodecanoate (n-C12:0) + H+ | periplasm | - | - | -
Phospholipase A1 (phosphatidylethanolamine, n-C14:0) (periplasm) | H2O + Phosphatidylethanolamine (ditetradecanoyl, n-C14:0) -> 2-Acyl-sn-glycero-3-phosphoethanolamine (n-C14:0) + H+ + Tetradecanoate (n-C14:0) | periplasm | - | - | -
Phospholipase A1 (phosphatidylethanolamine, n-C14:1) (periplasm) | H2O + Phosphatidylethanolamine (ditetradec-7-enoyl, n-C14:1) -> 2-Acyl-sn-glycero-3-phosphoethanolamine (n-C14:1) + H+ + Tetradecenoate (n-C14:1) | periplasm | - | - | -
Phospholipase A1 (phosphatidylethanolamine, n-C16:0) (periplasm) | H2O + Phosphatidylethanolamine (dihexadecanoyl, n-C16:0) -> 2-Acyl-sn-glycero-3-phosphoethanolamine (n-C16:0) + H+ + Hexadecanoate (n-C16:0) | periplasm | 3.1.1.32 | - | -
Phospholipase A1 (phosphatidylethanolamine, n-C18:1) (periplasm) | H2O + Phosphatidylethanolamine (dioctadec-11-enoyl, n-C18:1) -> 2-Acyl-sn-glycero-3-phosphoethanolamine (n-C18:1) + H+ + Octadecenoate (n-C18:1) | periplasm | - | - | -
Phospholipase A2 (phosphatidylethanolamine, n-C18:0) (periplasm) | H2O + Phosphatidylethanolamine (dioctadecanoyl, n-C18:0) -> 1-Acyl-sn-glycero-3-phosphoethanolamine (n-C18:0) + H+ + Octadecanoate (n-C18:0) | periplasm | - | - | -
Lysophospholipase L1 (2-acylglycerophosphoethanolamine, n-C18:0) (periplasm) | 1-Acyl-sn-glycero-3-phosphoethanolamine (n-C18:0) + H2O -> Sn-Glycero-3-phosphoethanolamine + H+ + Octadecanoate (n-C18:0) | periplasm | - | - | -

Genes: CHCC6086_ID_2_266, CHCC6086_ID_3_41, CHCC6086_ID_11_36, CHCC6086_ID_15_143, CHCC6086_ID_6_27, CHCC6086_ID_11_356, CHCC6086_ID_11_239, CHCC6086_ID_1_76, CHCC6086_ID_2_272

Subsystem: Glycerophospholipid metabolism